cyanide degradation in an organism or community that the file does not name
Subsystem of SRR22360819_bin.13 (ParkinsonLab/Chicken_microbiome), a genome-scale metabolic model of an organism or community that the file does not name. It holds 3 reactions and 1 gene.

reaction | equation | compartment | EC | gene rule | PMID
rxn02041_c0: Cysteine hydrogen-sulfide-lyase (adding HCN) | HCN + Cysteine <-> H+ + H2S + L-3-Cyanoalanine | cytosol | 4.4.1.9 | k141_140893_7341_8255 | -
rxn02516_c0: L-cysteine hydrogen-sulfide-lyase (adding HCN) | L-Cysteine + HCN -> H+ + H2S + L-3-Cyanoalanine | cytosol | 4.4.1.9 | k141_140893_7341_8255 | -
rxn15370_c0: Cysteine hydrogen-sulfide-lyase (adding HCN) | HCN + D-Cysteine -> H+ + H2S + L-3-Cyanoalanine | cytosol | 4.4.1.9 | k141_140893_7341_8255 | -